AGORA2 Escherichia coli H120: Phenylalanine metabolism
Organism: Escherichia coli H120
27 reactions and 34 genes.

reaction | equation | compartment | EC | gene rule | PMID
Cinnamate dioxygenase | trans-Cinnamate + H+ + NADH + O2 -> cis-3-(3-carboxyethenyl)-3,5-cyclohexadiene-1,2-diol + NAD+ | cytosol | 1.14.12.19, 1.14.12.- | EREG_RS05170 or EREG_RS05165 | -
2,3-dihydroxycinnamate dehydrogenase | cis-3-(3-carboxyethenyl)-3,5-cyclohexadiene-1,2-diol + NAD+ -> 2,3-dihydroxicinnamic acid + H+ + NADH | cytosol | 1.3.1.87 | EREG_RS05155 | -
2,3-dihydroxycinnamate 1,2-dioxygenase | 2,3-dihydroxicinnamic acid + O2 -> H+ + 2-hydroxy-6-ketononatrienedioate | cytosol | 1.13.11.16 | EREG_RS08745 | -
2-hydroxy-6-ketononotrienedioate hydrolase | H2O + 2-hydroxy-6-ketononatrienedioate -> Fumarate + H+ + 2-Oxopent-4-enoate | cytosol | 3.7.1.14 | EREG_RS08740 | -
2-oxopent-4-enoate hydratase | H2O + 2-Oxopent-4-enoate -> 4-Hydroxy-2-oxopentanoate | cytosol | 4.2.1.80 | WP_000160705.1 or EREG_RS08735 | -
4-hydroxy-2-oxopentanoate aldolase | 4-Hydroxy-2-oxopentanoate -> Acetaldehyde + Pyruvate | cytosol | 4.1.3.39 | (WP_001013499.1 or EREG_RS08725) or (WP_001013499.1 or EREG_RS08725) | -
3-deoxy-D-arabino-heptulosonate 7-phosphate synthetase | D-Erythrose 4-phosphate + H2O + Phosphoenolpyruvate -> 2-Dehydro-3-deoxy-D-arabino-heptonate 7-phosphate + phosphate | cytosol | 4.1.2.15 | unknown gene and (EREG_RS16335 or EREG_RS21145 or EREG_RS12660) and unknown gene | -
3-dehydroquinate synthase | 2-Dehydro-3-deoxy-D-arabino-heptonate 7-phosphate -> 3-Dehydroquinate + phosphate | cytosol | 4.2.3.4 | EREG_RS03915 or WP_000439846.1 | -
3-dehydroquinate dehydratase, irreversible | 3-Dehydroquinate -> 3-Dehydroshikimate + H2O | cytosol | 4.2.1.10 | EREG_RS21090 | -
shikimate dehydrogenase | 3-Dehydroshikimate + H+ + NADPH <-> NADP+ + Shikimate | cytosol | 1.1.1.25 | EREG_RS03465 or WP_000451211.1 | -
shikimate kinase | ATP + Shikimate -> ADP + H+ + Shikimate 5-phosphate | cytosol | 2.7.1.71 | 656383.3.4184_1.peg | -
3-phosphoshikimate 1-carboxyvinyltransferase | Phosphoenolpyruvate + Shikimate 5-phosphate <-> 5-O-(1-Carboxyvinyl)-3-phosphoshikimate + phosphate | cytosol | 2.5.1.19 | 656383.3.1289_6.peg | -
chorismate synthase | 5-O-(1-Carboxyvinyl)-3-phosphoshikimate -> chorismate + phosphate | cytosol | 4.2.3.5 | 656383.3.3709_9.peg | -
chorismate mutase | chorismate -> Prephenate | cytosol | 5.4.99.5 | 656383.3.2263_10_23.peg or 656383.3.2264_10_13.peg | -
L-arogenate:2-oxoglutarate aminotransferase | L-Arogenate + Oxaloacetate <-> L-aspartate + Prephenate | cytosol | 2.6.1.57 | 656383.3.1269_21.peg or 656383.3.2322_16.peg or 656383.3.2656_21.peg or 656383.3.715_21.peg or 656383.3.77_20.peg | -
prephenate dehydratase | H+ + Prephenate -> CO2 + H2O + keto-phenylpyruvate | cytosol | 4.2.1.51 | 656383.3.2264_10_13.peg | -
Phenylalanine Transaminase | 2-Oxoglutarate + L-phenylalanine <-> L-glutamate + keto-phenylpyruvate | cytosol | 2.6.1.1, 2.6.1.42, 2.6.1.5, 2.6.1.57, 2.6.1.58, 2.6.1.9 | 656383.3.1269_21.peg or 656383.3.2322_16.peg or 656383.3.2656_21.peg or 656383.3.715_21.peg or 656383.3.77_20.peg | -
Phenylpyruvate:Oxygen Oxidoreductase (Hydroxylating, Decarboxylating) | O2 + keto-phenylpyruvate -> 2-Hydroxyphenylacetate + CO2 | cytosol | 1.13.11.27 | EREG_RS11655 or EREG_RS11655 | -
L-Phenylalanine Carboxy-Lyase | H+ + L-phenylalanine -> CO2 + 2-phenylethanamine | cytosol | 4.1.1.28, 4.1.1.53 | EREG_RS00785 or WP_001005579.1 | -
Phenylpropanoate Dioxygenase | H+ + NADH + O2 + Phenylpropanoate -> cis-3-(3-carboxyethyl)-3,5-cyclohexadiene-1,2-diol + NAD+ | cytosol | 1.14.12.19 | EREG_RS05170 or EREG_RS05165 or (EREG_RS05150 and EREG_RS05160) | -
2,3-dihydroxyphenylpropionate dehydrogenase | cis-3-(3-carboxyethyl)-3,5-cyclohexadiene-1,2-diol + NAD+ -> 3-(2,3-Dihydroxyphenyl)propanoate + H+ + NADH | cytosol | 1.3.1.87 | EREG_RS05155 | -
2,3-dihydroxypheylpropionate 1,2-dioxygenase | 3-(2,3-Dihydroxyphenyl)propanoate + O2 -> H+ + 2-Hydroxy-6-oxonona-2,4-diene-1,9-dioate | cytosol | 1.13.11.16 | EREG_RS08745 | -
2-hydroxy-6-ketonona-2,4-dienedioic acid hydrolase | H2O + 2-Hydroxy-6-oxonona-2,4-diene-1,9-dioate -> H+ + 2-Oxopent-4-enoate + Succinate | cytosol | 3.7.1.- | EREG_RS08740 | -
Phenylacetaldehyde:NAD+ Oxidoreductase Phenylalanine Metabolism Styrene Degradation | H2O + NAD+ + phenylacetaldehyde -> 2 H+ + NADH + phenylacetate | cytosol | 1.2.1.5 | EREG_RS19500 | -
Phenylacetate Coenzyme A Ligase | ATP + CoA + phenylacetate -> AMP + phenylacetyl-CoA(4-) + Diphosphate | cytosol | 6.2.1.30 | EREG_RS19555 | -
predicted multicomponent oxygenase/reductase subunit for phenylacetic acid degradation | H2O + O2 + phenylacetyl-CoA(4-) -> cis-dihydrodiol derivative of phenylacetyl-CoA | cytosol | 1.14.13.149 | - | -
Beta-ketoadipyl-CoA thiolase | CoA + cis-dihydrodiol derivative of phenylacetyl-CoA + H2O -> Acetyl-CoA + 3-hydroxyadipyl-CoA | cytosol | 2.3.1.16 | - | -

Genes: 656383.3.2263_10_23.peg, 656383.3.2264_10_13.peg, 656383.3.3709_9.peg, EREG_RS05170, EREG_RS05165, EREG_RS16335, EREG_RS21145, EREG_RS12660, EREG_RS05155, EREG_RS08745, EREG_RS03915, WP_000439846.1, EREG_RS21090, EREG_RS08740, WP_001013499.1, EREG_RS08725, 656383.3.1269_21.peg, 656383.3.2322_16.peg, 656383.3.2656_21.peg, 656383.3.715_21.peg, 656383.3.77_20.peg, WP_000160705.1, EREG_RS08735, EREG_RS19555, EREG_RS00785, WP_001005579.1, EREG_RS11655, EREG_RS05150, EREG_RS05160, 656383.3.1289_6.peg, EREG_RS03465, WP_000451211.1, 656383.3.4184_1.peg, EREG_RS19500